A KEGG organism pathway
Organism: Acetobacter vaccinii (Prokaryotes > Bacteria > Alphaproteobacteria > Acetobacter)
Projected from a reference pathway through KEGG orthologs, so not all of it need apply to this organism.
Only part of this genome's gene assignments is listed here.

[Reaction sequence 1 (genes listed for only part of it)]
(1) Pyruvate => (S)-2-Acetolactate. (S)-2-Acetolactate + CO2 <=> 2 Pyruvate (R00226, EC 2.2.1.6). Catalysed by acetolactate synthase I/II/III large subunit: ilvB (FLP30_08260); acetolactate synthase I/III small subunit: ilvN (FLP30_08265).
(2) (S)-2-Acetolactate <=> 3-Hydroxy-3-methyl-2-oxobutanoic acid (R05071, EC 1.1.1.86). Catalysed by ketol-acid reductoisomerase: ilvC (FLP30_08270).
(3) 3-Hydroxy-3-methyl-2-oxobutanoic acid => (R)-2,3-Dihydroxy-3-methylbutanoate. (R)-2,3-Dihydroxy-3-methylbutanoate + NADP+ <=> 3-Hydroxy-3-methyl-2-oxobutanoic acid + NADPH + H+ (R04440, EC 1.1.1.86). Catalysed by ketol-acid reductoisomerase: ilvC.
- Alternative to steps 2-3: (S)-2-Acetolactate => (R)-2,3-Dihydroxy-3-methylbutanoate. (R)-2,3-Dihydroxy-3-methylbutanoate + NADP+ <=> (S)-2-Acetolactate + NADPH + H+ (R04439, EC 1.1.1.86). Catalysed by ketol-acid reductoisomerase: ilvC.
(4) (R)-2,3-Dihydroxy-3-methylbutanoate => 3-Methyl-2-oxobutanoic acid. (R)-2,3-Dihydroxy-3-methylbutanoate <=> 3-Methyl-2-oxobutanoic acid + H2O (R04441, EC 4.2.1.9). Catalysed by dihydroxy-acid dehydratase: ilvD (FLP30_05615).
(5) 3-Methyl-2-oxobutanoic acid <=> L-Valine. Reaction R01214.
(6) New starting compound: 2-Oxobutanoate => (S)-2-Aceto-2-hydroxybutanoate. Pyruvate + 2-Oxobutanoate <=> (S)-2-Aceto-2-hydroxybutanoate + CO2 (R08648, EC 2.2.1.6). Catalysed by acetolactate synthase I/II/III large subunit: ilvB; acetolactate synthase I/III small subunit: ilvN.
(7) (S)-2-Aceto-2-hydroxybutanoate <=> (R)-3-Hydroxy-3-methyl-2-oxopentanoate (R05069, EC 1.1.1.86). Catalysed by ketol-acid reductoisomerase: ilvC.
(8) (R)-3-Hydroxy-3-methyl-2-oxopentanoate => (R)-2,3-Dihydroxy-3-methylpentanoate. (R)-2,3-Dihydroxy-3-methylpentanoate + NADP+ <=> (R)-3-Hydroxy-3-methyl-2-oxopentanoate + NADPH + H+ (R05068, EC 1.1.1.86). Catalysed by ketol-acid reductoisomerase: ilvC.
(9) (R)-2,3-Dihydroxy-3-methylpentanoate => (S)-3-Methyl-2-oxopentanoic acid. (R)-2,3-Dihydroxy-3-methylpentanoate <=> (S)-3-Methyl-2-oxopentanoic acid + H2O (R05070, EC 4.2.1.9). Catalysed by dihydroxy-acid dehydratase: ilvD.
(10) (S)-3-Methyl-2-oxopentanoic acid <=> L-Isoleucine. Reaction R02199.

[Reaction sequence 2 (genes listed for only part of it)]
(1) L-Glutamate => N-Acetyl-L-glutamate. Acetyl-CoA + L-Glutamate <=> CoA + N-Acetyl-L-glutamate (R00259, EC 2.3.1.1). Catalysed by glutamate N-acetyltransferase / amino-acid N-acetyltransferase: argJ (FLP30_04715).
(2) N-Acetyl-L-glutamate => N-Acetyl-L-glutamate 5-phosphate. ATP + N-Acetyl-L-glutamate <=> ADP + N-Acetyl-L-glutamate 5-phosphate (R02649, EC 2.7.2.8). Catalysed by acetylglutamate kinase: argB (FLP30_01770).
(3) N-Acetyl-L-glutamate 5-phosphate => N-Acetyl-L-glutamate 5-semialdehyde. N-Acetyl-L-glutamate 5-semialdehyde + Orthophosphate + NADP+ <=> N-Acetyl-L-glutamate 5-phosphate + NADPH + H+ (R03443, EC 1.2.1.38). Catalysed by N-acetyl-gamma-glutamyl-phosphate reductase: argC (FLP30_02285).
(4) N-Acetyl-L-glutamate 5-semialdehyde => N-Acetylornithine. Reaction R02283.
(5) N-Acetylornithine => L-Ornithine. N-Acetylornithine + H2O <=> Acetate + L-Ornithine (R00669, EC 3.5.1.16). Catalysed by acetylornithine deacetylase: argE (FLP30_04425). Alternatively: N-Acetylornithine + L-Glutamate <=> L-Ornithine + N-Acetyl-L-glutamate (R02282, EC 2.3.1.35). Catalysed by glutamate N-acetyltransferase / amino-acid N-acetyltransferase: argJ.

[Reaction sequence 3 (genes listed for only part of it)]
(1) Oxaloacetate + Acetyl-CoA => Citrate. Citrate + CoA <=> Acetyl-CoA + H2O + Oxaloacetate (R00351, EC 2.3.3.1, 2.3.3.5). Catalysed by citrate synthase: FLP30_12485; 2-methylcitrate synthase: prpC (FLP30_07390).
(2) Citrate => Isocitrate. Citrate <=> cis-Aconitate + H2O (R01325, EC 4.2.1.3). Catalysed by aconitate hydratase 2 / 2-methylisocitrate dehydratase: FLP30_11125; aconitate hydratase A / 2-methylisocitrate dehydratase: acnA (FLP30_05440). Then: Isocitrate <=> cis-Aconitate + H2O (R01900, EC 4.2.1.3). Catalysed by aconitate hydratase 2 / 2-methylisocitrate dehydratase: FLP30_11125; aconitate hydratase A / 2-methylisocitrate dehydratase: acnA. Alternatively: Citrate <=> Isocitrate (R01324, EC 4.2.1.3). Catalysed by aconitate hydratase 2 / 2-methylisocitrate dehydratase: FLP30_11125; aconitate hydratase A / 2-methylisocitrate dehydratase: acnA.
(3) Isocitrate => 2-Oxoglutarate. Reaction R01899 then R00268 or R00267 or R00709.

[Reaction sequence 4 (genes listed for only part of it)]
(1) 3-Methyl-2-oxobutanoic acid + Acetyl-CoA => alpha-Isopropylmalate. Reaction R01213.
(2) alpha-Isopropylmalate => (2R,3S)-3-Isopropylmalate. alpha-Isopropylmalate <=> 2-Isopropylmaleate + H2O (R03968, EC 4.2.1.33). Catalysed by 3-isopropylmalate/(R)-2-methylmalate dehydratase large subunit: leuC (FLP30_10040); 3-isopropylmalate/(R)-2-methylmalate dehydratase small subunit: leuD (FLP30_10045). Then: (2R,3S)-3-Isopropylmalate <=> 2-Isopropylmaleate + H2O (R04001, EC 4.2.1.33). Catalysed by 3-isopropylmalate/(R)-2-methylmalate dehydratase large subunit: leuC; 3-isopropylmalate/(R)-2-methylmalate dehydratase small subunit: leuD.
(3) (2R,3S)-3-Isopropylmalate => 4-Methyl-2-oxopentanoate. (2R,3S)-3-Isopropylmalate + NAD+ <=> (2S)-2-Isopropyl-3-oxosuccinate + NADH + H+ (R04426, EC 1.1.1.85). Catalysed by 3-isopropylmalate dehydrogenase: leuB (FLP30_10050). Then: 4-Methyl-2-oxopentanoate + CO2 <=> (2S)-2-Isopropyl-3-oxosuccinate (R01652). Non-enzymatic.

[Reaction sequence 5 (genes listed for only part of it)]
(1) Pyruvate => (R)-2-Methylmalate. Reaction R07399.
(2) (R)-2-Methylmalate => 2-Methylmaleate. (R)-2-Methylmalate <=> 2-Methylmaleate + H2O (R03896, EC 4.2.1.35). Catalysed by 3-isopropylmalate/(R)-2-methylmalate dehydratase large subunit: leuC; 3-isopropylmalate/(R)-2-methylmalate dehydratase small subunit: leuD.
(3) 2-Methylmaleate => D-erythro-3-Methylmalate. 2-Methylmaleate + H2O <=> D-erythro-3-Methylmalate (R03898, EC 4.2.1.35). Catalysed by 3-isopropylmalate/(R)-2-methylmalate dehydratase large subunit: leuC; 3-isopropylmalate/(R)-2-methylmalate dehydratase small subunit: leuD.
(4) D-erythro-3-Methylmalate => 2-Oxobutanoate. 2-Oxobutanoate + CO2 + NADH + H+ <=> D-erythro-3-Methylmalate + NAD+ (R00994, EC 1.1.1.85). Catalysed by 3-isopropylmalate dehydrogenase: leuB.

[Further reactions]
- L-Aspartate => 4-Phospho-L-aspartate. ATP + L-Aspartate <=> ADP + 4-Phospho-L-aspartate (R00480, EC 2.7.2.4). Catalysed by aspartate kinase: FLP30_12215.
- Links 2-Oxoglutarate + L-Phenylalanine and L-Glutamate + Phenylpyruvate. L-Phenylalanine + 2-Oxoglutarate <=> Phenylpyruvate + L-Glutamate (R00694, EC 2.6.1.1). Catalysed by aspartate aminotransferase: FLP30_08120, FLP30_08125.
- Links 2-Oxoglutarate + L-Tyrosine and L-Glutamate + 3-(4-Hydroxyphenyl)pyruvate. L-Tyrosine + 2-Oxoglutarate <=> 3-(4-Hydroxyphenyl)pyruvate + L-Glutamate (R00734, EC 2.6.1.1). Catalysed by aspartate aminotransferase: FLP30_08120, FLP30_08125.
- 2-Oxoglutarate => Succinyl-CoA. 2-Oxoglutarate + CoA + NAD+ <=> Succinyl-CoA + CO2 + NADH + H+ (R08549, EC 1.2.1.105). Catalysed by 2-oxoglutarate dehydrogenase E2 component (dihydrolipoamide succinyltransferase): odhB (FLP30_01310).
- 2-Oxoadipate => Glutaryl-CoA. 2-Oxoadipate + CoA + NAD+ <=> Glutaryl-CoA + CO2 + NADH + H+ (R01933, EC 1.2.1.-). Catalysed by 2-oxoglutarate dehydrogenase E2 component (dihydrolipoamide succinyltransferase): odhB.
- Pyruvate => Acetyl-CoA. Pyruvate + CoA + NAD+ <=> Acetyl-CoA + CO2 + NADH + H+ (R00209, EC 1.2.1.104). Catalysed by pyruvate dehydrogenase E1 component subunit alpha: pdhA (FLP30_11775); pyruvate dehydrogenase E1 component subunit beta: FLP30_11780; pyruvate dehydrogenase E2 component (dihydrolipoyllysine-residue acetyltransferase): FLP30_04115.
- Oxaloacetate <=> L-Aspartate. L-Aspartate + 2-Oxoglutarate <=> Oxaloacetate + L-Glutamate (R00355, EC 2.6.1.1). Catalysed by aspartate aminotransferase: FLP30_08120, FLP30_08125.
- alpha-Isopropylmalate => (2R,3S)-3-Isopropylmalate. (2R,3S)-3-Isopropylmalate <=> alpha-Isopropylmalate (R10170, EC 4.2.1.33). Catalysed by 3-isopropylmalate/(R)-2-methylmalate dehydratase large subunit: leuC; 3-isopropylmalate/(R)-2-methylmalate dehydratase small subunit: leuD.
- (2R,3S)-3-Isopropylmalate => 4-Methyl-2-oxopentanoate. (2R,3S)-3-Isopropylmalate + NAD+ <=> 4-Methyl-2-oxopentanoate + CO2 + NADH + H+ (R10052, EC 1.1.1.85). Catalysed by 3-isopropylmalate dehydrogenase: leuB.
- 2-(2'-Methylthio)ethylmalic acid <=> 3-(2'-Methylthio)ethylmalic acid (R08620, EC 4.2.1.170). Catalysed by 3-isopropylmalate/(R)-2-methylmalate dehydratase large subunit: leuC.
- 2-(3'-Methylthio)propylmalic acid <=> 3-(3'-Methylthio)propylmalic acid (R08624, EC 4.2.1.170). Catalysed by 3-isopropylmalate/(R)-2-methylmalate dehydratase large subunit: leuC.
- 2-(4'-Methylthio)butylmalic acid <=> 3-(4'-Methylthio)butylmalic acid (R08628, EC 4.2.1.170). Catalysed by 3-isopropylmalate/(R)-2-methylmalate dehydratase large subunit: leuC.
- 2-(5'-Methylthio)pentylmalic acid <=> 3-(5'-Methylthio)pentylmalic acid (R08634, EC 4.2.1.170). Catalysed by 3-isopropylmalate/(R)-2-methylmalate dehydratase large subunit: leuC.
- 2-(6'-Methylthio)hexylmalic acid <=> 3-(6'-Methylthio)hexylmalic acid (R08641, EC 4.2.1.170). Catalysed by 3-isopropylmalate/(R)-2-methylmalate dehydratase large subunit: leuC.
- 2-(7'-Methylthio)heptylmalic acid <=> 3-(7'-Methylthio)heptylmalic acid (R08645, EC 4.2.1.170). Catalysed by 3-isopropylmalate/(R)-2-methylmalate dehydratase large subunit: leuC.

This pathway is 2-Oxocarboxylic acid metabolism - Acetobacter vaccinii.
KEGG pathway acek01210
Class: Pathway map

[Modules complete in this genome]
- Valine/isoleucine biosynthesis, pyruvate => valine / 2-oxobutanoate => isoleucine (M00019)
- Ornithine biosynthesis, glutamate => ornithine (M00028)
- Citrate cycle, first carbon oxidation, oxaloacetate => 2-oxoglutarate (M00010)
- Citrate cycle, second carbon oxidation, 2-oxoglutarate => oxaloacetate (M00011)
- Leucine biosynthesis, 2-oxoisovalerate => 2-oxoisocaproate (M00432)
